One subsystem of AGORA2 Enterococcus faecalis B1376, a genome-scale metabolic model of Enterococcus faecalis B1376, version 2.01: 4 reactions and 5 genes.

reaction | equation | compartment | EC | gene rule | PMID
Dimethylallyltranstransferase | Dimethylallyl diphosphate + Isopentenyl diphosphate => Geranyl diphosphate + Diphosphate | cytosol | 2.5.1.1 | unknown gene and QAK_RS16055 and unknown genes | -
Geranyltranstransferase | Geranyl diphosphate + Isopentenyl diphosphate => Farnesyl diphosphate + Diphosphate | cytosol | 2.5.1.10 | unknown genes and QAK_RS16055 | -
Farnesyltranstransferase | Farnesyl diphosphate + Isopentenyl diphosphate => 2-trans,6-trans,10-trans-geranylgeranyl diphosphate(3-) + Diphosphate | cytosol | 2.5.1.29 | (QAK_RS18470 or QAK_RS08945) or QAK_RS18465 | -
Farnesyltranstransferase (Trans, Trans, Cis-Geranylgeranyl Diphosphate-Generating) | Farnesyl diphosphate + Isopentenyl diphosphate => Diphosphate + trans,trans,cis-Geranylgeranyl diphosphate | cytosol | 2.5.1.- | QAK_RS10800 | -

Genes: QAK_RS16055, QAK_RS18470, QAK_RS08945, QAK_RS18465, QAK_RS10800

Subsystem: Cholesterol metabolism